Path2Models BMID000000140864: Carotenoid biosynthesis
Organism: Methylobacterium populi (strain ATCC BAA-705 / NCIMB 13946 / BJ001)
25 reactions and 16 genes.
The model assigns no subsystems; reactions are grouped by the KEGG pathway of their KEGG reaction, so a group may be only a fragment of its pathway. Arrows are two-way because the pipeline did not curate directions.

- H(+) + S-adenosyl-L-homocysteine + methoxyneurosporene <-> S-adenosyl-L-methionine + 1-hydroxyneurosporene in the intracellular. demethylspheroidene O-methyltransferase (EC 2.1.1.-, 2.1.1.210), encoded by MPOP_RS14190 [Mpop_2850].
- demethylspheroidene <-> 1-hydroxyneurosporene in the intracellular. 1-hydroxy-1,2-dihydrolycopene:acceptor oxidoreductase (EC 1.3.99.27), encoded by crtD [Mpop_2848].
- H2O + neurosporene <-> 1-hydroxyneurosporene in the intracellular. lycopene hydro-lyase (1-hydroxy-1,2-dihydrolycopene-forming) (EC 4.2.1.131), encoded by MPOP_RS14175 [Mpop_2847].
- H(+) + S-adenosyl-L-homocysteine + spheroidene <-> S-adenosyl-L-methionine + demethylspheroidene in the intracellular. S-adenosyl-L-methionine:demethylspheroidene O-methyltransferase (EC 2.1.1.210), encoded by MPOP_RS14190 [Mpop_2850].
- H(+) + S-adenosyl-L-homocysteine + spirilloxanthin <-> S-adenosyl-L-methionine + hydroxyspirilloxanthin in the intracellular. S-adenosyl-L-methionine:demethylspheroidene O-methyltransferase (EC 2.1.1.-, 2.1.1.210), encoded by MPOP_RS14190 [Mpop_2850].
- rhodovibrin <-> hydroxyspirilloxanthin in the intracellular. 1-hydroxy-1,2-dihydrolycopene:acceptor oxidoreductase (EC 1.3.99.27), encoded by crtD [Mpop_2848].
- H(+) + S-adenosyl-L-homocysteine + 3,4,3',4'-Tetrahydrospirilloxanthin <-> S-adenosyl-L-methionine + 3',4'-Dihydrorhodovibrin in the intracellular. S-adenosyl-L-methionine:demethylspheroidene O-methyltransferase (EC 2.1.1.210), encoded by MPOP_RS14190 [Mpop_2850].
- H2O + 3,4-Dihydroanhydrorhodovibrin <-> 3',4'-Dihydrorhodovibrin in the intracellular. lycopene hydro-lyase (1-hydroxy-1,2-dihydrolycopene-forming) (EC 4.2.1.131), encoded by MPOP_RS14175 [Mpop_2847].
- H(+) + S-adenosyl-L-homocysteine + 3,4-Dihydroanhydrorhodovibrin <-> rhodopin + S-adenosyl-L-methionine in the intracellular. S-adenosyl-L-methionine:demethylspheroidene O-methyltransferase (EC 2.1.1.210), encoded by MPOP_RS14190 [Mpop_2850].
- AH2 + (3E)-3,4-didehydrorhodopin <-> rhodopin + an oxidized electron acceptor in the intracellular. 1-hydroxy-1,2-dihydrolycopene:acceptor oxidoreductase (EC 1.3.99.27), encoded by crtD [Mpop_2848].
- H2O + lycopene <-> rhodopin in the intracellular. lycopene hydro-lyase (1-hydroxy-1,2-dihydrolycopene-forming) (EC 4.2.1.131), encoded by MPOP_RS14175 [Mpop_2847].
- 15-cis-phytoene + an oxidized electron acceptor <-> all-trans-phytofluene + AH2 in the intracellular. 15-cis-phytoene:acceptor oxidoreductase (EC 1.3.99.-, 1.3.99.28, 1.3.99.29, 1.3.99.30, 1.3.99.31), encoded by MPOP_RS15915 [Mpop_3200] or crtI [Mpop_3637] or MetaCyc_GHMI_2900_MONOMER or MetaCyc_GHMI_3254_MONOMER or MetaCyc_GHMI_3688_MONOMER or MetaCyc_GHMI_3693_MONOMER.
- all-trans-zeta-carotene + AH2 <-> all-trans-phytofluene + an oxidized electron acceptor in the intracellular. 15-cis-phytoene:acceptor oxidoreductase (EC 1.3.5.5, 1.3.99.-, 1.3.99.28, 1.3.99.29, 1.3.99.30, 1.3.99.31), encoded by MPOP_RS15915 [Mpop_3200] or crtI [Mpop_3637].
- 2 H2O + lycopene + an oxidized electron acceptor <-> AH2 + dioxygen + neurosporene in the intracellular. Neurosporene, hydrogen-donor:oxygen oxidoreductase (EC 1.3.5.6, 1.3.99.26, 1.3.99.30, 1.3.99.31), encoded by MPOP_RS15915 [Mpop_3200] or crtI [Mpop_3637].
- 2 H2O + an oxidized electron acceptor + neurosporene <-> all-trans-zeta-carotene + AH2 + dioxygen in the intracellular. zeta-Carotene, hydrogen-donor:oxygen oxidoreductase (EC 1.3.5.6, 1.3.99.26, 1.3.99.28, 1.3.99.30, 1.3.99.31), encoded by MPOP_RS15915 [Mpop_3200] or crtI [Mpop_3637].
- H(+) + S-adenosyl-L-homocysteine + anhydrorhodovibrin <-> S-adenosyl-L-methionine + (3E)-3,4-didehydrorhodopin in the intracellular. S-adenosyl-L-methionine:demethylspheroidene O-methyltransferase (EC 2.1.1.-, 2.1.1.210), encoded by MPOP_RS14190 [Mpop_2850].
- H2O + anhydrorhodovibrin <-> rhodovibrin in the intracellular. lycopene hydro-lyase (1-hydroxy-1,2-dihydrolycopene-forming) (EC 4.2.1.131), encoded by MPOP_RS14175 [Mpop_2847].
- gamma-carotene + H2O <-> 1'-Hydroxy-gamma-carotene in the intracellular. lycopene hydro-lyase (1-hydroxy-1,2-dihydrolycopene-forming) (EC 4.2.1.131), encoded by MPOP_RS14175 [Mpop_2847].
- H2O + spheroiden-2-one <-> Hydroxyspheroidenone in the intracellular. lycopene hydro-lyase (1-hydroxy-1,2-dihydrolycopene-forming) (EC 4.2.1.131), encoded by MPOP_RS14175 [Mpop_2847].
- H2O + spheroidene <-> Hydroxyspheroidene in the intracellular. lycopene hydro-lyase (1-hydroxy-1,2-dihydrolycopene-forming) (EC 4.2.1.131), encoded by MPOP_RS14175 [Mpop_2847].
- H2O + Chlorobactene <-> Hydroxychlorobactene in the intracellular. lycopene hydro-lyase (1-hydroxy-1,2-dihydrolycopene-forming) (EC 4.2.1.131), encoded by MPOP_RS14175 [Mpop_2847].
- 2 Geranylgeranyl diphosphate <-> diphosphate(3-) + (1R,2R,3R)-prephytoene diphosphate in the intracellular. Geranylgeranyl-diphosphate:geranylgeranyl-diphosphate geranylgeranyltransferase (EC 2.5.1.32, 2.5.1.99), encoded by hpnD [Mpop_1833] or MPOP_RS15920 [Mpop_3201] or MPOP_RS23435 [Mpop_4744].
- diphosphate(3-) + 15-cis-phytoene <-> (1R,2R,3R)-prephytoene diphosphate in the intracellular. prephytoene diphosphate:geranylgeranyl-diphosphate geranylgeranyltransferase (EC 2.5.1.32), encoded by hpnD [Mpop_1833] or MPOP_RS15920 [Mpop_3201] or MPOP_RS23435 [Mpop_4744].
- diphosphate(3-) + all-trans-phytoene <-> (1R,2R,3R)-prephytoene diphosphate in the intracellular. prephytoene diphosphate:geranylgeranyl-diphosphate geranylgeranyltransferase (EC 2.5.1.32, 2.5.1.99), encoded by hpnD [Mpop_1833] or MPOP_RS15920 [Mpop_3201] or MPOP_RS23435 [Mpop_4744] or MetaCyc_GHMI_3255_MONOMER or MetaCyc_GHMI_4810_MONOMER.
- 2 Farnesyl diphosphate <-> diphosphate(3-) + presqualene diphosphate in the intracellular. farnesyl-diphosphate:farnesyl-diphosphate farnesyltransferase (EC 2.5.1.-, 2.5.1.103, 2.5.1.21, 2.5.1.96), encoded by MetaCyc_GHMI_1875_MONOMER or MetaCyc_GHMI_1876_MONOMER or MetaCyc_GHMI_3255_MONOMER or MetaCyc_GHMI_4810_MONOMER.

Genes: MPOP_RS14190, crtD, MPOP_RS14175, hpnD, MPOP_RS15920, MPOP_RS23435, MetaCyc_GHMI_3255_MONOMER, MetaCyc_GHMI_4810_MONOMER, MPOP_RS15915, crtI, MetaCyc_GHMI_2900_MONOMER, MetaCyc_GHMI_3254_MONOMER, MetaCyc_GHMI_3688_MONOMER, MetaCyc_GHMI_3693_MONOMER, MetaCyc_GHMI_1875_MONOMER, MetaCyc_GHMI_1876_MONOMER